Transport [c, g] in Saccharomyces cerevisiae S288C
Subsystem of Model Exported from COBRA Toolbox (hongzhonglu/yeast_GEM_multi_omics_analysis), a genome-scale metabolic model of Saccharomyces cerevisiae S288C. It holds 15 reactions and 3 genes.

- GDP-alpha-D-mannose (s_0743) + GMP (s_0783) -> GDP-alpha-D-mannose (s_0744) + GMP (s_0782) in the cytoplasm. GDP-mannose antiport, encoded by VRG4 [YGL225W].
- GDP-alpha-D-mannose (s_0743) <-> GDP-alpha-D-mannose (s_0744) in the cytoplasm. GDP-alpha-D-mannose transport, encoded by VRG4 [YGL225W].
- GDP (s_0740) <-> GDP (s_0739) in the cytoplasm. GDP transport, no gene assigned.
- H+ (s_0794) <-> H+ (s_0797) in the cytoplasm. H+ diffusion, no gene assigned.
- H2O (s_0803) <-> H2O (s_0806) in the cytoplasm. water diffusion, no gene assigned.
- ceramide backbone (s_3721) -> ceramide backbone (s_3722) in the cytoplasm. ceramide transport, no gene assigned. pseudo-reaction part of the SLIMEr formalism (PR #112); units in mg/gDWh
- inositol phosphomannosylinositol phosphoceramide backbone (s_0859) -> inositol phosphomannosylinositol phosphoceramide backbone (s_3723) in the cytoplasm. inositol phosphomannosylinositol phosphoceramide transport, no gene assigned. pseudo-reaction part of the SLIMEr formalism (PR #112); units in mg/gDWh
- inositol-P-ceramide backbone (s_0892) -> inositol-P-ceramide backbone (s_3724) in the cytoplasm. inositol-P-ceramide transport, no gene assigned. pseudo-reaction part of the SLIMEr formalism (PR #112); units in mg/gDWh
- mannosylinositol phosphorylceramide backbone (s_1114) -> mannosylinositol phosphorylceramide backbone (s_3725) in the cytoplasm. mannosylinositol phosphorylceramide transport, no gene assigned. pseudo-reaction part of the SLIMEr formalism (PR #112); units in mg/gDWh
- H2O + Ca(2+) + ATP -> H+ + phosphate + Ca(2+) + ADP in the cytoplasm. Calcium-transporting ATPase 2 (EC 3.6.3.8) (Golgi Ca(2+)-ATPase), encoded by PMR1 [YGL167C]. added after new annotation (PR #142)
- ATP + H2O + Cu2(+) -> ADP + H+ + phosphate + Cu2(+) in the cytoplasm. Copper-transporting ATPase (EC 3.6.3.54) (Cu(2+)-ATPase), encoded by CCC2 [YDR270W]. added after new annotation (PR #142)
- phosphate (s_1322) <-> phosphate (s_1325) in the cytoplasm. phosphate transport, no gene assigned.
- UDP (s_1538) <-> UDP (s_1539) in the cytoplasm. UDP transport, no gene assigned. added after Gapfilling (PR #185); unknown transporter
- UMP (s_1545) <-> UMP (s_1546) in the cytoplasm. UMP transport, no gene assigned.
- UDP-N-acetyl-alpha-D-glucosamine (s_1544) <-> UDP-N-acetyl-alpha-D-glucosamine (s_4025) in the cytoplasm. UDP-N-acetyl-alpha-D-glucosamine transport, no gene assigned.